C_reinhardtii_iCre1355_auto (ankueken/concordant_complexes): Alanine and aspartate metabolism
Organism: Chlamydomonas reinhardtii
26 reactions and 35 genes.

- 2-Oxoglutarate + L-Alanine <=> L-Glutamate + Pyruvate in the mitochondria. alanine aminotransferase, mitochondrial, encoded by Cre10.g451950.t1.2 or Cre06.g284700.t1.2.
- 2-Oxoglutarate + L-Aspartate <=> L-Glutamate + Oxaloacetate in the mitochondria. aspartate aminotransferase, mitochondrial, encoded by Cre02.g097900.t1.2 or Cre09.g387726.t1.1 or Cre06.g257950.t1.2 or Cre02.g147302.t1.1.
- H+ + Pyruvate + Thiamine diphosphate => 2-(alpha-Hydroxyethyl)thiamine diphosphate + CO2 in the mitochondria. pyruvate dehydrogenase (lipoamide), mitochondrial irreversible (EC 1.2.4.1, 2.2.1.6, 4.1.1.1), encoded by (Cre16.g677026.t1.1 and Cre07.g337650.t1.2) or (Cre16.g677026.t1.1 and Cre03.g165700.t1.1) or (Cre01.g055453.t1.1 and Cre09.g386758.t1.1).
- 2-(alpha-Hydroxyethyl)thiamine diphosphate + Lipoamide => S-Acetyldihydrolipoamide + Thiamine diphosphate in the mitochondria. Pyruvate dehydrogenase (lipoamide), mitochondrial irreversible (EC 1.2.4.1), encoded by (Cre16.g677026.t1.1 and Cre07.g337650.t1.2) or (Cre16.g677026.t1.1 and Cre03.g165700.t1.1) or (Cre01.g055453.t1.1 and Cre09.g386758.t1.1).
- S-Acetyldihydrolipoamide + Coenzyme A <=> Acetyl-CoA + Dihydrolipoamide in the mitochondria. pyruvate dehydrogenase (dihydrolipoamide acetyltransferase) (EC 2.3.1.12, 2.3.1.168), encoded by Cre06.g252550.t1.1 or Cre09.g386735.t1.1.
- L-Alanine + ATP + tRNA(Ala) => L-Alanyl-tRNA(Ala) + AMP + H+ + Diphosphate in the mitochondria. alanine---tRNA ligase, encoded by Cre02.g143200.t1.1 or (Cre08.g368900.t1.2 or Cre08.g368900.t2.1).
- L-Asparagine + ATP + tRNA(Asn) => AMP + L-Asparaginyl-tRNA(Asn) + H+ + Diphosphate in the mitochondria. asparagine---tRNA ligase, encoded by Cre03.g193800.t1.1.
- L-Aspartate + H2O + O2 => Hydrogen peroxide + Ammonium + Oxaloacetate in the mitochondria. L-aspartate oxidase, mitochondria (EC 1.4.3.16, 1.4.3.2), encoded by Cre12.g528450.t1.2.
- L-Aspartate + ATP + tRNA(Asp) => AMP + L-Aspartyl-tRNA(Asp) + Diphosphate in the mitochondria. aspartate---tRNA ligase, encoded by Cre09.g390986.t1.1 or Cre06.g279150.t1.2.
- 2-Oxoglutarate + L-Aspartate <=> L-Glutamate + Oxaloacetate in the chloroplast. aspartate aminotransferase, chloroplast (EC 2.6.1.1), encoded by Cre02.g097900.t1.2 or Cre09.g387726.t1.1 or Cre02.g147302.t1.1.
- L-Alanine + Glyoxylate => Glycine + Pyruvate in the mitochondria. alanine---glyoxylate aminotransferase, encoded by Cre03.g182800.t1.1 or Cre16.g650650.t1.1 or Cre06.g294650.t1.2.
- L-Alanine + Glyoxylate => Glycine + Pyruvate in the glyoxysome. alanine---glyoxylate aminotransferase, glyoxysome, encoded by Cre03.g182800.t1.1 or Cre16.g650650.t1.1 or Cre06.g294650.t1.2.
- L-Asparagine + H+ + H2O => L-Aspartate + Ammonium in the glyoxysome. asparaginase (EC 3.5.1.1, 3.5.1.38, 3.5.5.4), encoded by Cre13.g576150.t1.1 or (Cre08.g385400.t1.2 or Cre08.g385400.t2.1).
- ATP + Bicarbonate + Pyruvate => ADP + H+ + Oxaloacetate + Phosphate in the cytosol. Pyruvate carboxylase, encoded by Cre06.g258700.t1.1.
- L-Aspartate + H2O + O2 => Hydrogen peroxide + Ammonium + Oxaloacetate in the cytosol. L-aspartate oxidase, encoded by Cre12.g528450.t1.2.
- L-Asparagine + ATP + tRNA(Asn) => AMP + L-Asparaginyl-tRNA(Asn) + H+ + Diphosphate in the cytosol. asparagine---tRNA ligase, encoded by Cre03.g193800.t1.1.
- L-Asparaginyl-tRNA(Asn) + H2O => L-Asparagine + tRNA(Asn) in the cytosol. Asparagine-tRNA aminoacylhydrolase, encoded by Cre17.g747297.t1.1 or Cre02.g076600.t1.2.
- L-Aspartate + ATP + tRNA(Asp) => AMP + L-Aspartyl-tRNA(Asp) + H+ + Diphosphate in the cytosol. aspartate---tRNA ligase, encoded by Cre06.g279150.t1.2.
- L-Aspartyl-tRNA(Asp) + H2O => L-Aspartate + tRNA(Asp) in the cytosol. Aspartate-tRNA aminoacylhydrolase, encoded by Cre17.g747297.t1.1 or Cre02.g076600.t1.2.
- L-Aspartate + ATP + L-Glutamine + H2O => AMP + L-Asparagine + L-Glutamate + H+ + Diphosphate in the cytosol. asparagine synthase (glutamine-hydrolysing), encoded by Cre01.g004300.t1.2 or Cre07.g321050.t1.1.
- L-Alanine + ATP + tRNA(Ala) => L-Alanyl-tRNA(Ala) + AMP + H+ + Diphosphate in the cytosol. alanine---tRNA ligase (EC 6.1.1.7), encoded by Cre02.g143200.t1.1.
- L-Alanyl-tRNA(Ala) + H2O => L-Alanine + tRNA(Ala) in the cytosol. Alanine-tRNA aminoacylhydrolase, encoded by Cre17.g747297.t1.1 or Cre02.g076600.t1.2.
- S-Acetyldihydrolipoamide + Coenzyme A <=> Acetyl-CoA + Dihydrolipoamide in the chloroplast. pyruvate dehydrogenase (dihydrolipoamide acetyltransferase), chloroplast (EC 2.3.1.12, 2.3.1.168), encoded by Cre03.g158900.t1.2.
- Dihydrolipoamide + Nicotinamide adenine dinucleotide <=> H+ + Lipoamide + Nicotinamide adenine dinucleotide - reduced in the chloroplast. dihydrolipoamide dehydrogenase (E3), chloroplast (EC 1.8.1, 1.8.1.4), encoded by Cre01.g016500.t1.1.
- 2-(alpha-Hydroxyethyl)thiamine diphosphate + Lipoamide => S-Acetyldihydrolipoamide + Thiamine diphosphate in the chloroplast. Pyruvate dehydrogenase (lipoamide), chloroplast irreversible (EC 1.2.4.1), encoded by (Cre02.g099850.t1.1 and Cre03.g194200.t1.2) or (Cre01.g055453.t1.1 and Cre09.g386758.t1.1).
- H+ + Pyruvate + Thiamine diphosphate => 2-(alpha-Hydroxyethyl)thiamine diphosphate + CO2 in the chloroplast. pyruvate dehydrogenase (acetyl-transferring) (EC 1.2.4.1, 2.2.1.6, 4.1.1.1), encoded by (Cre02.g099850.t1.1 and Cre03.g194200.t1.2) or (Cre01.g055453.t1.1 and Cre09.g386758.t1.1).